filtered-Reactions.tbl (DriesClose/Validation-PaRMMoSaHN), a genome-scale metabolic model of an organism or community that the file does not name: subsystems with one or two reactions (part 3 of 3)

ferrichrome A biosynthesis
- HMG-CoA <=> H2O + 3-Methylglutaconyl-CoA in the cytosol. (S)-3-Hydroxy-3-methylglutaryl-CoA hydro-lyase (trans-3-methylglutaconyl-CoA-forming) (EC 4.2.1.18), no gene assigned.

N-acetylneuraminate and N-acetylmannosamine degradation I
- N-Acetyl-D-glucosamine 6-phosphate <=> N-Acetylmannosamine 6-phosphate in the cytosol. N-Acetyl-D-glucosamine 6-phosphate 2-epimerase (EC 5.1.3.9), encoded by KMAKEL_06940.
- N-Acyl-D-mannosamine 6-phosphate <=> N-Acyl-D-glucosamine 6-phosphate in the cytosol. N-Acyl-D-glucosamine 6-phosphate 2-epimerase (EC 5.1.3.9), encoded by KMAKEL_06940.

pyrimidine deoxyribonucleosides salvage
- 5-10-Methylenetetrahydrofolate + dUMP => Dihydrofolate + dTMP in the cytosol. 5,10-Methylenetetrahydrofolate:dUMP C-methyltransferase (EC 2.1.1.45), encoded by KMAKEL_03085.
- 5-10-Methylenetetrahydrofolate + dUMP + FMNH2 <=> H+ + FMN + Tetrahydrofolate + dTMP in the cytosol. TMDSf (EC 2.1.1.45), encoded by KMAKEL_03085.

retinoate biosynthesis I
- NAD + Retinol <=> H+ + NADH + Retinal in the cytosol. Retinol:NAD+ oxidoreductase (EC 1.1.1.1), encoded by KMAKEL_11665.

L-lysine degradation XI (mammalian)
- H2O + NAD + Saccharopine <=> H+ + L-Glutamate + NADH + 2-Aminoadipate 6-semialdehyde in the cytosol. N6-(L-1,3-Dicarboxypropyl)-L-lysine:NAD+ oxidoreductase (EC 1.5.1.9), encoded by KMAKEL_05940.

DIBOA-glucoside biosynthesis
- Indoleglycerol phosphate <=> indol + Glyceraldehyde3-phosphate in the cytosol. (1S,2R)-1-C-(indol-3-yl)glycerol 3-phosphate D-glyceraldehyde-3-phosphate-lyase (EC 4.2.1.20), encoded by KMAKEL_14875 and KMAKEL_14880.

glycerol degradation III
- H+ + NADH + Propanal <=> NAD + Optal in the cytosol. Propane-1,3-diol:NAD+ 1-oxidoreductase (EC 1.1.1.1), encoded by KMAKEL_07150 or KMAKEL_11665 or KMAKEL_13690 or KMAKEL_18435 or KMAKEL_18440.
- NAD + 1,3-Propanediol <=> H+ + NADH + 3-Hydroxypropanal in the cytosol. propane-1,3-diol:NAD+ 1-oxidoreductase (EC 1.1.1.202), encoded by KMAKEL_07150 or KMAKEL_11665 or KMAKEL_13690 or KMAKEL_18435 or KMAKEL_18440.

D-xylose degradation IV
- D-Xylonate => H2O + 2-Dehydro-3-deoxy-D-xylonate in the cytosol. D-Xylonate hydro-lyase (EC 4.2.1.82), encoded by KMAKEL_18090.

D-xylose degradation VI
- D-Xylonate => H2O + 2-Dehydro-3-deoxy-D-xylonate in the cytosol. D-Xylonate hydro-lyase (EC 4.2.1.82), encoded by KMAKEL_18090.

phosphopantothenate biosynthesis I
- ATP + beta-Alanine + Pantoate => 2 H+ + AMP + PPi + PAN in the cytosol. (R)-Pantoate:beta-alanine ligase (AMP-forming) (EC 6.3.2.1), encoded by KMAKEL_20945.

L-arabinose degradation IV
- L-Arabinonate => H2O + 2-Dehydro-3-deoxy-L-pentonate in the cytosol. L-Arabinonate hydro-lyase (EC 4.2.1.25), encoded by KMAKEL_18090.

L-arabinose degradation V
- L-Arabinonate => H2O + 2-Dehydro-3-deoxy-L-pentonate in the cytosol. L-Arabinonate hydro-lyase (EC 4.2.1.25), encoded by KMAKEL_18090.

dTDP-D-forosamine biosynthesis
- dTDPglucose => H2O + dTDP-4-oxo-6-deoxy-D-glucose in the cytosol. dTDPglucose 4,6-hydro-lyase (EC 4.2.1.46), encoded by KMAKEL_01400.

dTDP-D-desosamine biosynthesis
- dTDPglucose => H2O + dTDP-4-oxo-6-deoxy-D-glucose in the cytosol. dTDPglucose 4,6-hydro-lyase (EC 4.2.1.46), encoded by KMAKEL_01400.

dTDP-3-acetamido-alpha-D-fucose biosynthesis
- dTDPglucose => H2O + dTDP-4-oxo-6-deoxy-D-glucose in the cytosol. dTDPglucose 4,6-hydro-lyase (EC 4.2.1.46), encoded by KMAKEL_01400.

dTDP-D-olivose, dTDP-D-oliose and dTDP-D-mycarose biosynthesis
- dTDPglucose => H2O + dTDP-4-oxo-6-deoxy-D-glucose in the cytosol. dTDPglucose 4,6-hydro-lyase (EC 4.2.1.46), encoded by KMAKEL_01400.

dTDP-L-olivose biosynthesis
- dTDPglucose => H2O + dTDP-4-oxo-6-deoxy-D-glucose in the cytosol. dTDPglucose 4,6-hydro-lyase (EC 4.2.1.46), encoded by KMAKEL_01400.

dTDP-L-mycarose biosynthesis
- dTDPglucose => H2O + dTDP-4-oxo-6-deoxy-D-glucose in the cytosol. dTDPglucose 4,6-hydro-lyase (EC 4.2.1.46), encoded by KMAKEL_01400.

dTDP-L-megosamine biosynthesis
- dTDPglucose => H2O + dTDP-4-oxo-6-deoxy-D-glucose in the cytosol. dTDPglucose 4,6-hydro-lyase (EC 4.2.1.46), encoded by KMAKEL_01400.

dTDP-4-O-demethyl-beta-L-noviose biosynthesis
- dTDPglucose => H2O + dTDP-4-oxo-6-deoxy-D-glucose in the cytosol. dTDPglucose 4,6-hydro-lyase (EC 4.2.1.46), encoded by KMAKEL_01400.

dTDP-D-beta-fucofuranose biosynthesis
- dTDPglucose => H2O + dTDP-4-oxo-6-deoxy-D-glucose in the cytosol. dTDPglucose 4,6-hydro-lyase (EC 4.2.1.46), encoded by KMAKEL_01400.

dTDP-N-acetylthomosamine biosynthesis
- dTDPglucose => H2O + dTDP-4-oxo-6-deoxy-D-glucose in the cytosol. dTDPglucose 4,6-hydro-lyase (EC 4.2.1.46), encoded by KMAKEL_01400.
- 2-Oxoglutarate + dTDP-4-amino-4,6-dideoxy-D-galactose <=> L-Glutamate + dTDP-4-oxo-6-deoxy-D-glucose in the cytosol. dTDP-4-amino-4,6-dideoxy-D-galactose:2-oxoglutarate aminotransferase (EC 2.6.1.59), encoded by KMAKEL_05225.

dTDP-N-acetylviosamine biosynthesis
- dTDPglucose => H2O + dTDP-4-oxo-6-deoxy-D-glucose in the cytosol. dTDPglucose 4,6-hydro-lyase (EC 4.2.1.46), encoded by KMAKEL_01400.

dTDP-3-acetamido-3,6-dideoxy-alpha-D-glucose biosynthesis
- dTDPglucose => H2O + dTDP-4-oxo-6-deoxy-D-glucose in the cytosol. dTDPglucose 4,6-hydro-lyase (EC 4.2.1.46), encoded by KMAKEL_01400.

dTDP-6-deoxy-alpha-D-allose biosynthesis
- dTDPglucose => H2O + dTDP-4-oxo-6-deoxy-D-glucose in the cytosol. dTDPglucose 4,6-hydro-lyase (EC 4.2.1.46), encoded by KMAKEL_01400.

dTDP-alpha-D-mycaminose biosynthesis
- dTDPglucose => H2O + dTDP-4-oxo-6-deoxy-D-glucose in the cytosol. dTDPglucose 4,6-hydro-lyase (EC 4.2.1.46), encoded by KMAKEL_01400.

dTDP-beta-L-4-epi-vancosamine biosynthesis
- dTDPglucose => H2O + dTDP-4-oxo-6-deoxy-D-glucose in the cytosol. dTDPglucose 4,6-hydro-lyase (EC 4.2.1.46), encoded by KMAKEL_01400.

dTDP-beta-L-digitoxose biosynthesis
- dTDPglucose => H2O + dTDP-4-oxo-6-deoxy-D-glucose in the cytosol. dTDPglucose 4,6-hydro-lyase (EC 4.2.1.46), encoded by KMAKEL_01400.

dTDP-D-ravidosamine and dTDP-4-acetyl-D-ravidosamine biosynthesis
- dTDPglucose => H2O + dTDP-4-oxo-6-deoxy-D-glucose in the cytosol. dTDPglucose 4,6-hydro-lyase (EC 4.2.1.46), encoded by KMAKEL_01400.

dTDP-L-daunosamine biosynthesis
- dTDPglucose => H2O + dTDP-4-oxo-6-deoxy-D-glucose in the cytosol. dTDPglucose 4,6-hydro-lyase (EC 4.2.1.46), encoded by KMAKEL_01400.

dTDP-sibirosamine biosynthesis
- dTDPglucose => H2O + dTDP-4-oxo-6-deoxy-D-glucose in the cytosol. dTDPglucose 4,6-hydro-lyase (EC 4.2.1.46), encoded by KMAKEL_01400.

spermine biosynthesis
- S-Adenosylmethioninamine + Spermidine <=> H+ + 5-Methylthioadenosine + Spermine in the cytosol. S-adenosylmethioninamine:spermidine 3-aminopropyltransferase (EC 2.5.1.16), encoded by KMAKEL_05945.

D-galactonate degradation
- D-Galactonate => H2O + 2-Dehydro-3-deoxy-D-galactonate in the cytosol. D-Galactonate hydro-lyase (EC 4.2.1.140, 4.2.1.6), encoded by KMAKEL_18090.

3-dehydroquinate biosynthesis I
- DAHP => Phosphate + 5-Dehydroquinate in the cytosol. 2-Dehydro-3-deoxy-D-arabino-heptonate 7-phosphate phosphate-lyase (cyclyzing) (EC 4.2.3.4, 4.6.1.3), encoded by KMAKEL_19375.

serotonin and melatonin biosynthesis
- S-Adenosyl-L-methionine + N-Acetylserotonin <=> H+ + S-Adenosyl-homocysteine + Melatonin in the cytosol. S-Adenosyl-L-homocysteine:N-acetylserotonin O-methyltransferase (EC 2.1.1.4), encoded by KMAKEL_02550.
- S-Adenosyl-L-methionine + 5-Hydroxyindoleacetate <=> H+ + S-Adenosyl-homocysteine + 5-Methoxyindoleacetate in the cytosol. S-Adenosyl-L-methionine:N-acetylserotonin O-methyltransferase (EC 2.1.1.4), encoded by KMAKEL_02550.

L-arginine degradation IX (arginine:pyruvate transaminase pathway)
- Pyruvate + L-Arginine <=> L-Alanine + 2-Oxo-5-guanidinopentanoate in the cytosol. L-arginine:pyruvate aminotransferase (EC 2.6.1.84), encoded by KMAKEL_08250.
- H+ + 2-Oxo-5-guanidinopentanoate => CO2 + 4-Guanidinobutanal in the cytosol. 2-oxo-5-Guanidinopentanoate carboxy-lyase (EC 4.1.1.75), encoded by KMAKEL_08775 or KMAKEL_13665 or KMAKEL_18095.

L-arginine degradation VIII (arginine oxidase pathway)
- H+ + 2-Oxo-5-guanidinopentanoate => CO2 + 4-Guanidinobutanal in the cytosol. 2-oxo-5-Guanidinopentanoate carboxy-lyase (EC 4.1.1.75), encoded by KMAKEL_08775 or KMAKEL_13665 or KMAKEL_18095.

L-arginine degradation XII
- H+ + 2-Oxo-5-guanidinopentanoate => CO2 + 4-Guanidinobutanal in the cytosol. 2-oxo-5-Guanidinopentanoate carboxy-lyase (EC 4.1.1.75), encoded by KMAKEL_08775 or KMAKEL_13665 or KMAKEL_18095.

biotin biosynthesis from 8-amino-7-oxononanoate I
- CO2 + ATP + 7-8-Diaminononanoate => 3 H+ + ADP + Phosphate + Dethiobiotin in the cytosol. 7,8-Diaminononanoate:carbon-dioxide cyclo-ligase (EC 6.3.3.3), encoded by KMAKEL_01820.
- 2 S-Adenosyl-L-methionine + Dethiobiotin + 2 Reducedferredoxin + S => 2 L-Methionine + BIOT + 2 Oxidizedferredoxin + 2 5'-Deoxyadenosine in the cytosol. Dethiobiotin:sulfur sulfurtransferase (EC 2.8.1.6), encoded by KMAKEL_01825.

biotin biosynthesis from 8-amino-7-oxononanoate II
- CO2 + ATP + 7-8-Diaminononanoate => 3 H+ + ADP + Phosphate + Dethiobiotin in the cytosol. 7,8-Diaminononanoate:carbon-dioxide cyclo-ligase (EC 6.3.3.3), encoded by KMAKEL_01820.
- 2 S-Adenosyl-L-methionine + Dethiobiotin + 2 Reducedferredoxin + S => 2 L-Methionine + BIOT + 2 Oxidizedferredoxin + 2 5'-Deoxyadenosine in the cytosol. Dethiobiotin:sulfur sulfurtransferase (EC 2.8.1.6), encoded by KMAKEL_01825.

biotin biosynthesis from 8-amino-7-oxononanoate III
- CO2 + ATP + 7-8-Diaminononanoate => 3 H+ + ADP + Phosphate + Dethiobiotin in the cytosol. 7,8-Diaminononanoate:carbon-dioxide cyclo-ligase (EC 6.3.3.3), encoded by KMAKEL_01820.
- 2 S-Adenosyl-L-methionine + Dethiobiotin + 2 Reducedferredoxin + S => 2 L-Methionine + BIOT + 2 Oxidizedferredoxin + 2 5'-Deoxyadenosine in the cytosol. Dethiobiotin:sulfur sulfurtransferase (EC 2.8.1.6), encoded by KMAKEL_01825.

lactose and galactose degradation I
- ATP + D-Tagatose 6-phosphate => H+ + ADP + D-Tagatose 1,6-biphosphate in the cytosol. ATP:D-tagatose-6-phosphate 1-phosphotransferase (EC 2.7.1.11), encoded by KMAKEL_06365 or KMAKEL_07600 or KMAKEL_17860.
- H2O + Lactose-6-phosphate => beta-D-Glucose + 6-Phospho-D-galactose in the cytosol. Lactose 6-phosphate 6-phosphogalactohydrolase (EC 3.2.1.85), encoded by KMAKEL_00035 or KMAKEL_11110.

galactitol degradation
- ATP + D-Tagatose 6-phosphate => H+ + ADP + D-Tagatose 1,6-biphosphate in the cytosol. ATP:D-tagatose-6-phosphate 1-phosphotransferase (EC 2.7.1.11), encoded by KMAKEL_06365 or KMAKEL_07600 or KMAKEL_17860.

coenzyme A biosynthesis II (eukaryotic)
- H+ + (R)-4'-Phosphopantothenoyl-L-cysteine => CO2 + Phosphopantetheine in the cytosol. N-[(R)-4'-Phosphopantothenoyl]-L-cysteine carboxy-lyase (EC 4.1.1.36), encoded by KMAKEL_00765.

L-carnitine biosynthesis
- H2O + NAD + 4-Trimethylammoniobutanal <=> 2 H+ + NADH + gamma-butyrobetaine in the cytosol. 4-Trimethylammoniobutanal:NAD+ 1-oxidoreductase (EC 1.2.1.3, 1.1.1.70), encoded by KMAKEL_18435 or KMAKEL_18440.

phytate degradation I
- H2O + Phytate => H+ + Phosphate + Inositol 1,2,3,5,6-pentakisphosphate in the cytosol. myo-inositol-hexakisphosphate 4-phosphohydrolase (EC 3.1.3.62, 3.1.3.26), encoded by KMAKEL_10580.
- H2O + Phytate => 6 H+ + Phosphate + (1R,2R,3S,4R,5S,6S)-6-hydroxycyclohexane-1,2,3,4,5-pentayl pentakis(phosphate) in the cytosol. myo-inositol-hexakisphosphate 4-phosphohydrolase (EC 3.1.3.62, 3.1.3.26), encoded by KMAKEL_10580.

hydroxymethylpyrimidine salvage
- ATP + Toxopyrimidine => H+ + ADP + 4-Amino-5-phosphomethyl-2-methylpyrimidine in the cytosol. ATP:4-amino-5-hydroxymethyl-2-methylpyrimidine 5-phosphotransferase (EC 2.7.1.49), encoded by KMAKEL_04665 or KMAKEL_20040.
- H+ + ATP + 4-Amino-5-phosphomethyl-2-methylpyrimidine <=> ADP + 4-Amino-2-methyl-5-diphosphomethylpyrimidine in the cytosol. ATP:4-amino-2-methyl-5-phosphomethylpyrimidine phosphotransferase (EC 2.7.4.7), encoded by KMAKEL_04665 or KMAKEL_20040.

thiamine salvage IV (yeast)
- ATP + Toxopyrimidine => H+ + ADP + 4-Amino-5-phosphomethyl-2-methylpyrimidine in the cytosol. ATP:4-amino-5-hydroxymethyl-2-methylpyrimidine 5-phosphotransferase (EC 2.7.1.49), encoded by KMAKEL_04665 or KMAKEL_20040.
- H+ + ATP + 4-Amino-5-phosphomethyl-2-methylpyrimidine <=> ADP + 4-Amino-2-methyl-5-diphosphomethylpyrimidine in the cytosol. ATP:4-amino-2-methyl-5-phosphomethylpyrimidine phosphotransferase (EC 2.7.4.7), encoded by KMAKEL_04665 or KMAKEL_20040.

chondroitin sulfate degradation I (bacterial)
- H2O + 4-Deoxy-beta-D-gluc-4-enuronosyl-(1,3)-N-acetyl-D-galactosamine 6-sulfate => H+ + Sulfate + 4-Deoxy-beta-D-gluc-4-enuronosyl-(1,3)-N-acetyl-D-galactosamine in the cytosol. 4-Deoxy-beta-D-gluc-4-enuronosyl-(1,3)-N-acetyl-D-galactosamine-6-sulfate 6-sulfohydrolase (EC 3.1.6.10), encoded by KMAKEL_08895.

L-selenocysteine biosynthesis I (bacteria)
- H2O + ATP + Selenide <=> 2 H+ + Phosphate + AMP + Selenophosphate in the cytosol. ATP:selenide, water phosphotransferase (EC 2.7.9.3), encoded by KMAKEL_01310.
- ATP + L-Serine + tRNA(Ser) <=> 2 H+ + AMP + PPi + L-Seryl-tRNA(Ser) in the cytosol. L-Serine:tRNA(Ser) ligase (AMP-forming) (EC 6.1.1.11), encoded by KMAKEL_08095.

L-selenocysteine biosynthesis II (archaea and eukaryotes)
- H2O + ATP + Selenide <=> 2 H+ + Phosphate + AMP + Selenophosphate in the cytosol. ATP:selenide, water phosphotransferase (EC 2.7.9.3), encoded by KMAKEL_01310.
- ATP + L-Serine + tRNA(Ser) <=> 2 H+ + AMP + PPi + L-Seryl-tRNA(Ser) in the cytosol. L-Serine:tRNA(Ser) ligase (AMP-forming) (EC 6.1.1.11), encoded by KMAKEL_08095.

iso-bile acids biosynthesis I
- NAD + Lithocholate <=> H+ + NADH + 3-Oxo-5beta-cholanate in the cytosol. 3alpha-Hydroxy-5beta-cholanate:NAD+ oxidoreductase (EC 1.1.1.52), encoded by KMAKEL_15475 or KMAKEL_20910.
- NAD + Deoxycholate <=> H+ + NADH + (5beta,12alpha)-12-hydroxy-3-oxocholan-24-oate in the cytosol. 3alpha-hydroxycholanate dehydrogenase (NAD+) utilizing DCA, encoded by KMAKEL_15475 or KMAKEL_20910.

bile acids 3-O-epimerization
- NAD + Lithocholate <=> H+ + NADH + 3-Oxo-5beta-cholanate in the cytosol. 3alpha-Hydroxy-5beta-cholanate:NAD+ oxidoreductase (EC 1.1.1.52), encoded by KMAKEL_15475 or KMAKEL_20910.
- NAD + Deoxycholate <=> H+ + NADH + (5beta,12alpha)-12-hydroxy-3-oxocholan-24-oate in the cytosol. 3alpha-hydroxycholanate dehydrogenase (NAD+) utilizing DCA, encoded by KMAKEL_15475 or KMAKEL_20910.

L-arginine degradation II (AST pathway)
- 2-Oxoglutarate + N2-Succinyl-L-ornithine <=> L-Glutamate + N-Succinyl-L-glutamate 5-semialdehyde in the cytosol. N2-succinyl-L-ornithine:2-oxoglutarate 5-aminotransferase (EC 2.6.1.81), encoded by KMAKEL_05580 or KMAKEL_13670.

phytosterol biosynthesis (plants)
- S-Adenosyl-L-methionine + Zymosterol => H+ + S-Adenosyl-homocysteine + Fecosterol in the cytosol. S-Adenosyl-L-methionine:zymosterol C-methyltransferase (EC 2.1.1.41), encoded by KMAKEL_11230.
- S-Adenosyl-L-methionine + Cycloartenol => H+ + S-Adenosyl-homocysteine + 24-Methylenecycloartanol in the cytosol. rxn07312 (EC 2.1.1.41), encoded by KMAKEL_11230.

ergosterol biosynthesis I
- S-Adenosyl-L-methionine + Zymosterol => H+ + S-Adenosyl-homocysteine + Fecosterol in the cytosol. S-Adenosyl-L-methionine:zymosterol C-methyltransferase (EC 2.1.1.41), encoded by KMAKEL_11230.
- S-Adenosyl-L-methionine + Cycloartenol => H+ + S-Adenosyl-homocysteine + 24-Methylenecycloartanol in the cytosol. rxn07312 (EC 2.1.1.41), encoded by KMAKEL_11230.

24-epi-campesterol, fucosterol, and clionasterol biosynthesis (diatoms)
- S-Adenosyl-L-methionine + Zymosterol => H+ + S-Adenosyl-homocysteine + Fecosterol in the cytosol. S-Adenosyl-L-methionine:zymosterol C-methyltransferase (EC 2.1.1.41), encoded by KMAKEL_11230.
- S-Adenosyl-L-methionine + Cycloartenol => H+ + S-Adenosyl-homocysteine + 24-Methylenecycloartanol in the cytosol. rxn07312 (EC 2.1.1.41), encoded by KMAKEL_11230.

4-amino-2-methyl-5-diphosphomethylpyrimidine biosynthesis II
- H+ + ATP + 4-Amino-5-phosphomethyl-2-methylpyrimidine <=> ADP + 4-Amino-2-methyl-5-diphosphomethylpyrimidine in the cytosol. ATP:4-amino-2-methyl-5-phosphomethylpyrimidine phosphotransferase (EC 2.7.4.7), encoded by KMAKEL_04665 or KMAKEL_20040.

phenyl adenosylcobamide biosynthesis from adenosylcobinamide-GDP
- alpha-Ribazole + Adenosylcobinamide-GDP <=> H+ + GMP + Calomide in the cytosol. Adenosylcobalamin 5'-phosphate synthase (EC 2.7.8.26), encoded by KMAKEL_18880.
- Adenosylcobinamide-GDP + N1-(5-Phospho-alpha-D-ribosyl)-5-hydroxybenzimidazole => H+ + GMP + Coalpha-[alpha-(5-hydroxybenzimidazolyl)]-Cobeta-adenosylcobamide 5'-phosphate in the cytosol. adenosylcobinamide-GDP ribazoletransferase (EC 2.7.8.26), encoded by KMAKEL_18880.

4-methylphenyl adenosylcobamide biosynthesis from adenosylcobinamide-GDP
- alpha-Ribazole + Adenosylcobinamide-GDP <=> H+ + GMP + Calomide in the cytosol. Adenosylcobalamin 5'-phosphate synthase (EC 2.7.8.26), encoded by KMAKEL_18880.
- Adenosylcobinamide-GDP + N1-(5-Phospho-alpha-D-ribosyl)-5-hydroxybenzimidazole => H+ + GMP + Coalpha-[alpha-(5-hydroxybenzimidazolyl)]-Cobeta-adenosylcobamide 5'-phosphate in the cytosol. adenosylcobinamide-GDP ribazoletransferase (EC 2.7.8.26), encoded by KMAKEL_18880.

adenosylcobalamin biosynthesis from adenosylcobinamide-GDP II
- alpha-Ribazole + Adenosylcobinamide-GDP <=> H+ + GMP + Calomide in the cytosol. Adenosylcobalamin 5'-phosphate synthase (EC 2.7.8.26), encoded by KMAKEL_18880.
- Adenosylcobinamide-GDP + N1-(5-Phospho-alpha-D-ribosyl)-5-hydroxybenzimidazole => H+ + GMP + Coalpha-[alpha-(5-hydroxybenzimidazolyl)]-Cobeta-adenosylcobamide 5'-phosphate in the cytosol. adenosylcobinamide-GDP ribazoletransferase (EC 2.7.8.26), encoded by KMAKEL_18880.

LNT-DEGRADATION
- Phosphate + Lacto-N-biose => N-Acetyl-D-glucosamine + D-Galactose 1-phosphate in the cytosol. beta-D-Galactopyranosyl-(13)-N-acetyl-D-hexosamine:phosphate galactosyltransferase (EC 2.4.1.211), encoded by KMAKEL_15860.
- Phosphate + Lacto-N-biose => D-Galactose 1-phosphate + N-Acetyl-beta-D-glucosamine in the cytosol. beta-D-galactopyranosyl-(1->3)-N-acetyl-D-hexosamine:phosphate galactosyltransferase (EC 2.4.1.211), encoded by KMAKEL_15860.

D-fructuronate degradation
- D-Mannonate => H2O + 2-keto-3-deoxygluconate in the cytosol. D-mannonate hydro-lyase (EC 4.2.1.8), encoded by KMAKEL_11630.

di-trans,poly-cis-undecaprenyl phosphate biosynthesis
- H2O + Bactoprenyl diphosphate => 2 H+ + Phosphate + Undecaprenylphosphate in the cytosol. Undecaprenyl-diphosphate phosphohydrolase (EC 3.6.1.27), encoded by KMAKEL_05110.

L-lyxose degradation
- L-ribulose-5-phosphate <=> D-Xylulose5-phosphate in the cytosol. L-ribulose-5-phosphate 4-epimerase (EC 5.1.3.4), encoded by KMAKEL_07625 or KMAKEL_12100 or KMAKEL_21420.

L-ascorbate degradation I (bacterial, anaerobic)
- L-ribulose-5-phosphate <=> D-Xylulose5-phosphate in the cytosol. L-ribulose-5-phosphate 4-epimerase (EC 5.1.3.4), encoded by KMAKEL_07625 or KMAKEL_12100 or KMAKEL_21420.

L-ascorbate degradation II (bacterial, aerobic)
- L-ribulose-5-phosphate <=> D-Xylulose5-phosphate in the cytosol. L-ribulose-5-phosphate 4-epimerase (EC 5.1.3.4), encoded by KMAKEL_07625 or KMAKEL_12100 or KMAKEL_21420.

adenosylcobinamide-GDP biosynthesis from cobyrinate a,c-diamide
- ATP + (R)-1-Aminopropan-2-yl phosphate + Adenosylcobyric acid => H+ + ADP + Phosphate + Adenosyl cobinamide phosphate in the cytosol. adenosylcobyric acid:(R)-1-aminopropan-2-yl phosphate ligase (EC 6.3.1.10), encoded by KMAKEL_00715.
- ATP + Adenosylcobyric acid + 1-Aminopropan-2-ol => H+ + ADP + Phosphate + Adenosyl cobinamide in the cytosol. adenosylcobyric acid:(R)-1-aminopropan-2-ol ligase (ADP-forming) (EC 6.3.1.10), encoded by KMAKEL_00715.

adenosylcobinamideGDP salvage from cobinamide II
- ATP + (R)-1-Aminopropan-2-yl phosphate + Adenosylcobyric acid => H+ + ADP + Phosphate + Adenosyl cobinamide phosphate in the cytosol. adenosylcobyric acid:(R)-1-aminopropan-2-yl phosphate ligase (EC 6.3.1.10), encoded by KMAKEL_00715.
- ATP + Adenosylcobyric acid + 1-Aminopropan-2-ol => H+ + ADP + Phosphate + Adenosyl cobinamide in the cytosol. adenosylcobyric acid:(R)-1-aminopropan-2-ol ligase (ADP-forming) (EC 6.3.1.10), encoded by KMAKEL_00715.

aminopropanol phosphate biosynthesis I
- H+ + L-Threonine phosphate => CO2 + (R)-1-Aminopropan-2-yl phosphate in the cytosol. L-threonine-O-3-phosphate carboxy-lyase (EC 4.1.1.81), encoded by KMAKEL_00710.

candicidin biosynthesis
- Acetyl-CoA + carboxybiotin => Malonyl-CoA + BIOT in the cytosol. Acetyl-CoA carbon-dioxide ligase (EC 2.1.3.15), encoded by KMAKEL_15500 or KMAKEL_19625.
- Acetyl-CoA + Carboxybiotin-carboxyl-carrier protein => Malonyl-CoA + Holo-[carboxylase] in the cytosol. Acetyl-CoA:carbon-dioxide ligase (ADP-forming) (EC 2.1.3.15), encoded by KMAKEL_15500 or KMAKEL_19625.

mycobactin biosynthesis
- Malonyl-CoA + ACP => CoA + Malonyl-acyl-carrierprotein- in the cytosol. Malonyl-CoA:[acyl-carrier-protein] S-malonyltransferase (EC 2.3.1.39), encoded by KMAKEL_15470 or KMAKEL_19540.

fatty acid biosynthesis (plant mitochondria)
- Malonyl-CoA + ACP => CoA + Malonyl-acyl-carrierprotein- in the cytosol. Malonyl-CoA:[acyl-carrier-protein] S-malonyltransferase (EC 2.3.1.39), encoded by KMAKEL_15470 or KMAKEL_19540.

mupirocin biosynthesis
- Malonyl-CoA + ACP => CoA + Malonyl-acyl-carrierprotein- in the cytosol. Malonyl-CoA:[acyl-carrier-protein] S-malonyltransferase (EC 2.3.1.39), encoded by KMAKEL_15470 or KMAKEL_19540.

bryostatin biosynthesis
- Malonyl-CoA + ACP => CoA + Malonyl-acyl-carrierprotein- in the cytosol. Malonyl-CoA:[acyl-carrier-protein] S-malonyltransferase (EC 2.3.1.39), encoded by KMAKEL_15470 or KMAKEL_19540.

pederin biosynthesis
- Malonyl-CoA + ACP => CoA + Malonyl-acyl-carrierprotein- in the cytosol. Malonyl-CoA:[acyl-carrier-protein] S-malonyltransferase (EC 2.3.1.39), encoded by KMAKEL_15470 or KMAKEL_19540.

PWY-8438
- Malonyl-CoA + ACP => CoA + Malonyl-acyl-carrierprotein- in the cytosol. Malonyl-CoA:[acyl-carrier-protein] S-malonyltransferase (EC 2.3.1.39), encoded by KMAKEL_15470 or KMAKEL_19540.

L-glutamate biosynthesis V
- 2 H+ + 2-Oxoglutarate + L-Glutamine + 2 Reducedferredoxin => 2 L-Glutamate + 2 Oxidizedferredoxin in the cytosol. L-Glutamate:ferredoxin oxidoreductase (transaminating) (EC 1.4.7.1), encoded by KMAKEL_01170.

ammonia assimilation cycle II
- 2 H+ + 2-Oxoglutarate + L-Glutamine + 2 Reducedferredoxin => 2 L-Glutamate + 2 Oxidizedferredoxin in the cytosol. L-Glutamate:ferredoxin oxidoreductase (transaminating) (EC 1.4.7.1), encoded by KMAKEL_01170.

hydrogen oxidation II (aerobic, NAD)
- NAD + H2 <=> H+ + NADH in the cytosol. Hydrogen:NAD+ oxidoreductase (EC 1.12.1.2), encoded by KMAKEL_05455 or KMAKEL_20490.

hydrogen production II
- NAD + H2 <=> H+ + NADH in the cytosol. Hydrogen:NAD+ oxidoreductase (EC 1.12.1.2), encoded by KMAKEL_05455 or KMAKEL_20490.

PYR-ACCOA-FROX
- CO2 + H+ + Acetyl-CoA + 2 Reducedferredoxin <=> Pyruvate + CoA + 2 Oxidizedferredoxin in the cytosol. pyruvate ferredoxin oxidoreductase (EC 1.2.7.1), encoded by KMAKEL_18850.

starch degradation IV
- H2O + Cyclomaltodextrin <=> Maltodextrin in the cytosol. Cyclomaltodextrin dextrin-hydrolase (decyclizing) (EC 3.2.1.54, 3.2.1.12, 3.2.1.13), encoded by KMAKEL_03420 or KMAKEL_11620.

queuosine biosynthesis
- Base Q + tRNA guanine <=> H+ + Guanine + tRNA queuine in the cytosol. tRNA-guanine:queuine tRNA-ribosyltransferase (EC 2.4.2.29), encoded by KMAKEL_18075.

queuosine biosynthesis III (queuosine salvage)
- Base Q + tRNA guanine <=> H+ + Guanine + tRNA queuine in the cytosol. tRNA-guanine:queuine tRNA-ribosyltransferase (EC 2.4.2.29), encoded by KMAKEL_18075.

phospholipid remodeling (phosphatidylcholine, yeast)
- 1,2-Diacyl-sn-glycerol + Phospholipid <=> Triglyceride + Lysophospholipid in the cytosol. Phospholipid:1,2-diacyl-sn-glycerol O-acyltransferase (EC 2.3.1.158), encoded by KMAKEL_03680 or KMAKEL_08300.

diacylglycerol and triacylglycerol biosynthesis
- 1,2-Diacyl-sn-glycerol + Phospholipid <=> Triglyceride + Lysophospholipid in the cytosol. Phospholipid:1,2-diacyl-sn-glycerol O-acyltransferase (EC 2.3.1.158), encoded by KMAKEL_03680 or KMAKEL_08300.

L-ascorbate biosynthesis I (L-galactose pathway)
- NAD + L-Galactose <=> H+ + NADH + L-Galactono-1,4-lactone in the cytosol. L-galactose:NAD+ 1-oxidoreductase (EC 1.1.1.316), encoded by KMAKEL_21570.

glycogen biosynthesis II (from UDP-D-Glucose)
- branching glycogen => Glycogen in the cytosol. 1,4-alpha-glucan branching enzyme (glycogen -> bglycogen) (EC 2.4.1.18), encoded by KMAKEL_07295 or KMAKEL_18125.
- Amylose <=> Glycogen in the cytosol. 1,4-alpha-glucan branching enzyme (EC 2.4.1.18), encoded by KMAKEL_07295 or KMAKEL_18125.

2-deoxy-D-ribose degradation II
- ATP + Glycerate => H+ + ADP + 2-Phospho-D-glycerate in the cytosol. ATP:(R)-glycerate 2-phosphotransferase (EC 2.7.1.31), encoded by KMAKEL_10725.

D-galactarate degradation I
- ATP + Glycerate => H+ + ADP + 2-Phospho-D-glycerate in the cytosol. ATP:(R)-glycerate 2-phosphotransferase (EC 2.7.1.31), encoded by KMAKEL_10725.

D-glucarate degradation I
- ATP + Glycerate => H+ + ADP + 2-Phospho-D-glycerate in the cytosol. ATP:(R)-glycerate 2-phosphotransferase (EC 2.7.1.31), encoded by KMAKEL_10725.

2-O-alpha-mannosyl-D-glycerate degradation
- ATP + Glycerate => H+ + ADP + 2-Phospho-D-glycerate in the cytosol. ATP:(R)-glycerate 2-phosphotransferase (EC 2.7.1.31), encoded by KMAKEL_10725.

pyruvate to cytochrome bo oxidase electron transfer
- Pyruvate + H2O + Ubiquinone-8 => CO2 + Acetate + Ubiquinol-8 in the cytosol. pyruvic (cytochrome b1) dehydrogenase (EC 1.2.5.1, 1.2.2.2), encoded by KMAKEL_08775 or KMAKEL_13665 or KMAKEL_18095.

pyruvate to cytochrome bd oxidase electron transfer
- Pyruvate + H2O + Ubiquinone-8 => CO2 + Acetate + Ubiquinol-8 in the cytosol. pyruvic (cytochrome b1) dehydrogenase (EC 1.2.5.1, 1.2.2.2), encoded by KMAKEL_08775 or KMAKEL_13665 or KMAKEL_18095.

acetoin degradation
- NAD + CoA + ACTN => H+ + NADH + Acetyl-CoA + Acetaldehyde in the cytosol. acetyl-CoA:acetoin O-acetyltransferase (EC 2.3.1.190), no gene assigned.

L-malate degradation I
- H+ + L-Malate => CO2 + L-Lactate in the cytosol. malolactic enzyme (EC 4.1.1.101), encoded by KMAKEL_03275.

phosphopantothenate biosynthesis III (archaebacteria)
- ATP + beta-Alanine + (2R)-2-hydroxy-3,3-dimethyl-4-(phosphonatooxy)butanoate => 2 H+ + AMP + PPi + 4-phosphopantothenate in the cytosol. (R)-4-phosphopantoate:beta-alanine ligase (AMP-forming) (EC 6.3.2.36), encoded by KMAKEL_20945.

hydrogen production I
- 3 H+ + NADH + 2 Reducedferredoxin => NAD + 2 Oxidizedferredoxin + 2 H2 in the cytosol. electron bifurcating hydrogenase (NAD, ferredoxin) (EC 1.12.1.4), encoded by (KMAKEL_05455 or KMAKEL_20490) and KMAKEL_20485.

iso-bile acids biosynthesis II
- NADP + Lithocholate <=> H+ + NADPH + 3-Oxo-5beta-cholanate in the cytosol. lithocholate dehydrogenase (EC 1.1.1.392), encoded by KMAKEL_15475 or KMAKEL_20910.
- NADP + Deoxycholate <=> H+ + NADPH + (5beta,12alpha)-12-hydroxy-3-oxocholan-24-oate in the cytosol. 3alpha-hydroxycholanate dehydrogenase (NADP+) utilizing DCA (EC 1.1.1.392), encoded by KMAKEL_15475 or KMAKEL_20910.

tRNA-uridine 2-thiolation and selenation (bacteria)
- L-Cysteine + a [ThiI sulfur-carrier protein]-L-cysteine => L-Alanine + a ThiI persulfide in the cytosol. RXN-9787 (EC 2.8.1.7), encoded by KMAKEL_15060 or KMAKEL_15680.
- 2 Reducedferredoxin + a ThiI persulfide + Adenylated-ThiS-Proteins => AMP + 2 Oxidizedferredoxin + a [ThiI sulfur-carrier protein]-L-cysteine + C-terminal Gly-NH-CH(2)-C(O)SH residue in the cytosol. RXN-9788 (EC 2.8.1.7), encoded by KMAKEL_15060 or KMAKEL_15680.

L-alanine biosynthesis III
- L-Cysteine + a [ThiI sulfur-carrier protein]-L-cysteine => L-Alanine + a ThiI persulfide in the cytosol. RXN-9787 (EC 2.8.1.7), encoded by KMAKEL_15060 or KMAKEL_15680.
- 2 Reducedferredoxin + a ThiI persulfide + Adenylated-ThiS-Proteins => AMP + 2 Oxidizedferredoxin + a [ThiI sulfur-carrier protein]-L-cysteine + C-terminal Gly-NH-CH(2)-C(O)SH residue in the cytosol. RXN-9788 (EC 2.8.1.7), encoded by KMAKEL_15060 or KMAKEL_15680.

molybdopterin biosynthesis
- L-Cysteine + a [ThiI sulfur-carrier protein]-L-cysteine => L-Alanine + a ThiI persulfide in the cytosol. RXN-9787 (EC 2.8.1.7), encoded by KMAKEL_15060 or KMAKEL_15680.
- 2 Reducedferredoxin + a ThiI persulfide + Adenylated-ThiS-Proteins => AMP + 2 Oxidizedferredoxin + a [ThiI sulfur-carrier protein]-L-cysteine + C-terminal Gly-NH-CH(2)-C(O)SH residue in the cytosol. RXN-9788 (EC 2.8.1.7), encoded by KMAKEL_15060 or KMAKEL_15680.

[2Fe-2S] iron-sulfur cluster biosynthesis
- L-Cysteine + a [ThiI sulfur-carrier protein]-L-cysteine => L-Alanine + a ThiI persulfide in the cytosol. RXN-9787 (EC 2.8.1.7), encoded by KMAKEL_15060 or KMAKEL_15680.
- 2 Reducedferredoxin + a ThiI persulfide + Adenylated-ThiS-Proteins => AMP + 2 Oxidizedferredoxin + a [ThiI sulfur-carrier protein]-L-cysteine + C-terminal Gly-NH-CH(2)-C(O)SH residue in the cytosol. RXN-9788 (EC 2.8.1.7), encoded by KMAKEL_15060 or KMAKEL_15680.

bis(guanylyl molybdopterin) cofactor sulfurylation
- L-Cysteine + a [ThiI sulfur-carrier protein]-L-cysteine => L-Alanine + a ThiI persulfide in the cytosol. RXN-9787 (EC 2.8.1.7), encoded by KMAKEL_15060 or KMAKEL_15680.
- 2 Reducedferredoxin + a ThiI persulfide + Adenylated-ThiS-Proteins => AMP + 2 Oxidizedferredoxin + a [ThiI sulfur-carrier protein]-L-cysteine + C-terminal Gly-NH-CH(2)-C(O)SH residue in the cytosol. RXN-9788 (EC 2.8.1.7), encoded by KMAKEL_15060 or KMAKEL_15680.

cytidylyl molybdenum cofactor sulfurylation
- L-Cysteine + a [ThiI sulfur-carrier protein]-L-cysteine => L-Alanine + a ThiI persulfide in the cytosol. RXN-9787 (EC 2.8.1.7), encoded by KMAKEL_15060 or KMAKEL_15680.
- 2 Reducedferredoxin + a ThiI persulfide + Adenylated-ThiS-Proteins => AMP + 2 Oxidizedferredoxin + a [ThiI sulfur-carrier protein]-L-cysteine + C-terminal Gly-NH-CH(2)-C(O)SH residue in the cytosol. RXN-9788 (EC 2.8.1.7), encoded by KMAKEL_15060 or KMAKEL_15680.

5,6-dimethylbenzimidazole biosynthesis II (anaerobic)
- NADH + S-Adenosyl-L-methionine + AIR => H+ + NH3 + Phosphate + NAD + L-Methionine + Formate + 5'-Deoxyadenosine + 5-hydroxybenzimidazole in the cytosol. 5-hydroxybenzimidazole synthase (EC 4.1.99.23), encoded by KMAKEL_06865.

PWY-8095
- NADH + S-Adenosyl-L-methionine + AIR => H+ + NH3 + Phosphate + NAD + L-Methionine + Formate + 5'-Deoxyadenosine + 5-hydroxybenzimidazole in the cytosol. 5-hydroxybenzimidazole synthase (EC 4.1.99.23), encoded by KMAKEL_06865.

PWY-8096
- NADH + S-Adenosyl-L-methionine + AIR => H+ + NH3 + Phosphate + NAD + L-Methionine + Formate + 5'-Deoxyadenosine + 5-hydroxybenzimidazole in the cytosol. 5-hydroxybenzimidazole synthase (EC 4.1.99.23), encoded by KMAKEL_06865.

PWY-8097
- NADH + S-Adenosyl-L-methionine + AIR => H+ + NH3 + Phosphate + NAD + L-Methionine + Formate + 5'-Deoxyadenosine + 5-hydroxybenzimidazole in the cytosol. 5-hydroxybenzimidazole synthase (EC 4.1.99.23), encoded by KMAKEL_06865.

NADP-RED-FD-NADH
- H+ + NADH + 2 NADP + 2 Reducedferredoxin => NAD + 2 NADPH + 2 Oxidizedferredoxin in the cytosol. Coupled NADP reduction via ferredoxin and NADH (Nfn) (EC 1.6.1.4), encoded by KMAKEL_16195.

NA-TRANSLOCATING-RNF
- H+ [cytosol] + NAD [cytosol] + 2 Na+ [cytosol] + 2 Reducedferredoxin [cytosol] => NADH [cytosol] + 2 Na+ [extracellular space] + 2 Oxidizedferredoxin [cytosol]. Na(+)-translocating ferredoxin:NAD(+) oxidoreductase complex, encoded by (KMAKEL_12395 or KMAKEL_20830) and KMAKEL_20810 and KMAKEL_20815 and KMAKEL_20820 and KMAKEL_20825.

trehalose biosynthesis V
- H2O + Glycogen => Maltose + Amylotriose in the extracellular space. debranching enzyme, glycogen α-1,6-glucanohydrolase (EC 3.2.1.68), encoded by KMAKEL_01495.